A KEGG organism pathway
Organism: Listeria monocytogenes SLCC5850 (serotype 1/2a) (Prokaryotes > Bacteria > Bacilli > Listeria) (part 2 of 2)
Derived from the reference map by orthology, which does not show that the pathway is active here.

Further reactions:
Acetyl-CoA <=> Malonyl-CoA. ATP + Acetyl-CoA + HCO3- <=> ADP + Orthophosphate + Malonyl-CoA (R00742, EC 6.4.1.2). Catalysed by acetyl-CoA carboxylase, biotin carboxylase subunit: accC (LMOSLCC5850_1416); acetyl-CoA carboxylase carboxyl transferase subunit alpha: accA (LMOSLCC5850_1636); acetyl-CoA carboxylase carboxyl transferase subunit beta: accD (LMOSLCC5850_1637); acetyl-CoA carboxylase biotin carboxyl carrier protein: accB (LMOSLCC5850_1415).
Acetate <=> Acetyl-CoA. ATP + Acetate + CoA <=> AMP + Diphosphate + Acetyl-CoA (R00235, EC 6.2.1.1). Catalysed by acetyl-CoA synthetase: acsA (LMOSLCC5850_2733).
cis-beta-D-Glucosyl-2-hydroxycinnamate <=> cis-2-Hydroxycinnamate. cis-beta-D-Glucosyl-2-hydroxycinnamate + H2O <=> cis-2-Hydroxycinnamate + D-Glucose (R04998, EC 3.2.1.21). Catalysed by beta-glucosidase: bglX-1 (LMOSLCC5850_1790), bglX-2 (LMOSLCC5850_2792); beta-glucosidase: LMOSLCC5850_0374.
Malonyl-CoA <=> Dodecanoyl-[acyl-carrier protein]. Malonyl-CoA + Acetyl-CoA <=> Dodecanoyl-[acyl-carrier protein] (R11671). Catalysed by 3-oxoacyl-[acyl-carrier protein] reductase: LMOSLCC5850_1453, fabG (LMOSLCC5850_1869), LMOSLCC5850_2825; enoyl-[acyl-carrier protein] reductase I: fabI (LMOSLCC5850_0974); [acyl-carrier-protein] S-malonyltransferase: fabD.
L-Aspartate <=> Oxaloacetate. L-Aspartate + 2-Oxoglutarate <=> Oxaloacetate + L-Glutamate (R00355, EC 2.6.1.1). Catalysed by aspartate aminotransferase: aspB-1.
Phosphoenolpyruvate + Glycerone <=> Pyruvate + Glycerone phosphate (R01012, EC 2.7.1.121). Catalysed by phosphoenolpyruvate---glycerone phosphotransferase subunit DhaK: LMOSLCC5850_0350, LMOSLCC5850_2708.
sn-Glycerol 1-phosphate <=> Heptaprenylglyceryl phosphate. sn-Glycerol 1-phosphate + all-trans-Heptaprenyl diphosphate <=> Heptaprenylglyceryl phosphate + Diphosphate (R12699, EC 2.5.1.-). Catalysed by heptaprenylglyceryl phosphate synthase: pcrB (LMOSLCC5850_1822).
Heptaprenylglycerol <=> Diacetylheptaprenylglycerol. Heptaprenylglycerol + 2 Acetyl-CoA <=> Diacetylheptaprenylglycerol + 2 CoA (R12701, EC 2.3.1.-). Catalysed by heptaprenylglycerol acetyltransferase: LMOSLCC5850_2483.
Pyruvate <=> Phosphoenolpyruvate. ATP + Pyruvate <=> ADP + Phosphoenolpyruvate (R00200, EC 2.7.1.40). Catalysed by pyruvate kinase: pyk (LMOSLCC5850_1634).
Pyruvate <=> Acetyl-CoA. Pyruvate + CoA + NAD+ <=> Acetyl-CoA + CO2 + NADH + H+ (R00209, EC 1.2.1.104). Catalysed by pyruvate dehydrogenase E1 component subunit alpha: pdhA (LMOSLCC5850_1058); pyruvate dehydrogenase E1 component subunit beta: pdhB (LMOSLCC5850_1059); dihydrolipoyl dehydrogenase: pdhD, LMOSLCC5850_1430; pyruvate dehydrogenase E2 component (dihydrolipoyllysine-residue acetyltransferase): pdhC (LMOSLCC5850_1060).
Pyruvate <=> Acetyl-CoA. 2 Reduced ferredoxin + Acetyl-CoA + CO2 + 2 H+ <=> 2 Oxidized ferredoxin + Pyruvate + CoA (R01196, EC 1.2.7.1). Catalysed by pyruvate-ferredoxin/flavodoxin oxidoreductase: LMOSLCC5850_0827.
L-Tyrosine <=> 3-(4-Hydroxyphenyl)pyruvate. L-Tyrosine + 2-Oxoglutarate <=> 3-(4-Hydroxyphenyl)pyruvate + L-Glutamate (R00734, EC 2.6.1.1, 2.6.1.9). Catalysed by aspartate aminotransferase: aspB-1; histidinol-phosphate aminotransferase: hisC.
Dimethylallyl diphosphate <=> tRNA containing 6-isopentenyladenosine. Dimethylallyl diphosphate + tRNA adenine <=> Diphosphate + tRNA containing 6-isopentenyladenosine (R01122, EC 2.5.1.75). Catalysed by tRNA dimethylallyltransferase: miaA (LMOSLCC5850_1353).
Dimethylallyl diphosphate <=> 1-Hydroxy-2-methyl-2-butenyl 4-diphosphate. Dimethylallyl diphosphate + 2 Oxidized ferredoxin + H2O <=> 1-Hydroxy-2-methyl-2-butenyl 4-diphosphate + 2 Reduced ferredoxin + 2 H+ (R08210, EC 1.17.7.4). Catalysed by 4-hydroxy-3-methylbut-2-en-1-yl diphosphate reductase: ispH.
Menaquinone <=> Menaquinol. Menaquinone + H+ + NADH <=> Menaquinol + NAD+ (R02964, EC 1.6.5.2). Catalysed by NAD(P)H dehydrogenase (quinone): LMOSLCC5850_1851; NAD(P)H dehydrogenase (quinone): LMOSLCC5850_0439.
Phylloquinol <=> Phylloquinone. Phylloquinone + NADH + H+ <=> Phylloquinol + NAD+ (R03816, EC 1.6.5.2). Catalysed by NAD(P)H dehydrogenase (quinone): LMOSLCC5850_1851; NAD(P)H dehydrogenase (quinone): LMOSLCC5850_0439.
(S)-2-Acetolactate <=> (R)-Acetoin. (S)-2-Acetolactate <=> (R)-Acetoin + CO2 (R02948, EC 4.1.1.5). Catalysed by acetolactate decarboxylase: LMOSLCC5850_2054.
2-Oxoglutarate <=> Succinyl-CoA. 2-Oxoglutarate + CoA + NAD+ <=> Succinyl-CoA + CO2 + NADH + H+ (R08549, EC 1.2.1.105). Catalysed by dihydrolipoyl dehydrogenase: pdhD, LMOSLCC5850_1430.
L-Glutamate <=> 2-Oxoglutarate. 2 L-Glutamate + NADP+ <=> L-Glutamine + 2-Oxoglutarate + NADPH + H+ (R00114, EC 1.4.1.13). Catalysed by glutamate synthase (NADPH) large chain: gltB (LMOSLCC5850_1796); glutamate synthase (NADPH) small chain: gltD (LMOSLCC5850_1795).
L-Glutamate <=> L-Glutamyl 5-phosphate. ATP + L-Glutamate <=> ADP + L-Glutamyl 5-phosphate (R00239, EC 2.7.2.11). Catalysed by glutamate 5-kinase: proB (LMOSLCC5850_1318).
L-Glutamate <=> N-Acetyl-L-glutamate. Acetyl-CoA + L-Glutamate <=> CoA + N-Acetyl-L-glutamate (R00259, EC 2.3.1.1). Catalysed by glutamate N-acetyltransferase / amino-acid N-acetyltransferase: argJ (LMOSLCC5850_1655).
N-Acetyl-L-glutamate <=> N-Acetyl-L-glutamate 5-phosphate. ATP + N-Acetyl-L-glutamate <=> ADP + N-Acetyl-L-glutamate 5-phosphate (R02649, EC 2.7.2.8). Catalysed by acetylglutamate kinase: argB (LMOSLCC5850_1654).
Uroporphyrinogen I <=> Coproporphyrinogen I. Uroporphyrinogen I <=> Coproporphyrinogen I + 4 CO2 (R04972, EC 4.1.1.37). Catalysed by uroporphyrinogen decarboxylase: hemE.
Coproporphyrinogen III <=> Coproporphyrin III. Coproporphyrinogen III + 3 Oxygen <=> Coproporphyrin III + 3 Hydrogen peroxide (R04178, EC 1.3.3.15). Catalysed by protoporphyrinogen/coproporphyrinogen III oxidase: hemG.
Heme <=> Heme O. Heme + H2O + trans,trans-Farnesyl diphosphate <=> Heme O + Diphosphate (R07411, EC 2.5.1.141). Catalysed by heme o synthase: ctaB (LMOSLCC5850_2118).
Heme O <=> Heme A. Heme O + H2O + 2 Acceptor <=> Heme A + 2 Reduced acceptor (R07412, EC 1.17.99.9). Catalysed by heme a synthase: ctaA (LMOSLCC5850_2119).
Heme <=> 5-Oxo-delta-bilirubin. Heme + 5 Reduced acceptor + 4 Oxygen <=> 5-Oxo-delta-bilirubin + Fe2+ + Formaldehyde + 5 Acceptor + 4 H2O (R10468, EC 1.14.99.48). Catalysed by heme oxygenase (staphylobilin-producing): LMOSLCC5850_0477.
3-Phospho-D-glycerate <=> 3-Phospho-D-glyceroyl phosphate. ATP + 3-Phospho-D-glycerate <=> ADP + 3-Phospho-D-glyceroyl phosphate (R01512, EC 2.7.2.3). Catalysed by phosphoglycerate kinase: pgk (LMOSLCC5850_2460).
3-Phospho-D-glycerate <=> 3-Phosphonooxypyruvate. 3-Phospho-D-glycerate + NAD+ <=> 3-Phosphonooxypyruvate + NADH + H+ (R01513, EC 1.1.1.95). Catalysed by D-3-phosphoglycerate dehydrogenase / 2-oxoglutarate reductase: LMOSLCC5850_2834.
L-Serine <=> Pyruvate. L-Serine <=> Pyruvate + Ammonia (R00220, EC 4.3.1.17, 4.3.1.19). Catalysed by L-serine dehydratase: sdhA (LMOSLCC5850_1874), sdhB (LMOSLCC5850_1875); threonine dehydratase: ilvA (LMOSLCC5850_2053).
O-Phospho-L-serine <=> 3-Phosphonooxypyruvate. O-Phospho-L-serine + 2-Oxoglutarate <=> 3-Phosphonooxypyruvate + L-Glutamate (R04173, EC 2.6.1.52). Catalysed by phosphoserine aminotransferase: serC (LMOSLCC5850_2835).
L-Cystathionine <=> L-Homocysteine. L-Cystathionine + H2O <=> L-Homocysteine + Ammonia + Pyruvate (R01286, EC 4.4.1.13). Catalysed by cysteine-S-conjugate beta-lyase: metC-1 (LMOSLCC5850_1742); cysteine-S-conjugate beta-lyase: LMOSLCC5850_2375.
L-Homocysteine <=> L-Methionine. 5-Methyltetrahydrofolate + L-Homocysteine <=> Tetrahydrofolate + L-Methionine (R00946, EC 2.1.1.13). Catalysed by methionine synthase / methylenetetrahydrofolate reductase (NADH): LMOSLCC5850_1741.
2-(2'-Methylthio)ethylmalic acid <=> 3-(2'-Methylthio)ethylmalic acid (R08620, EC 4.2.1.170). Catalysed by 3-isopropylmalate/(R)-2-methylmalate dehydratase large subunit: leuC.
2-Oxo-5-methylthiopentanoic acid <=> Homomethionine. 2-Oxo-5-methylthiopentanoic acid + L-Amino acid <=> Homomethionine + 2-Oxo acid (R08622, EC 2.6.1.-). Catalysed by branched-chain amino acid aminotransferase: ilvE.
L-Homocysteine <=> L-Methionine. 5-Methyltetrahydropteroyltri-L-glutamate + L-Homocysteine <=> Tetrahydropteroyltri-L-glutamate + L-Methionine (R04405, EC 2.1.1.14). Catalysed by 5-methyltetrahydropteroyltriglutamate--homocysteine methyltransferase: metE (LMOSLCC5850_1744).
D-Glycerate <=> 2-Phospho-D-glycerate. D-Glycerate + ATP <=> 2-Phospho-D-glycerate + ADP (R08572, EC 2.7.1.165). Catalysed by glycerate 2-kinase: garK-1 (LMOSLCC5850_2749), garK-2 (LMOSLCC5850_2842).
2-Phospho-D-glycerate <=> Phosphoenolpyruvate. 2-Phospho-D-glycerate <=> Phosphoenolpyruvate + H2O (R00658, EC 4.2.1.11). Catalysed by enolase 1/2/3: eno (LMOSLCC5850_2457).
2-Phospho-D-glycerate <=> 3-Phospho-D-glycerate (R01518, EC 5.4.2.11, 5.4.2.12). Catalysed by 2,3-bisphosphoglycerate-dependent phosphoglycerate mutase: gpm (LMOSLCC5850_2273); 2,3-bisphosphoglycerate-independent phosphoglycerate mutase: pgm (LMOSLCC5850_2458).
Ammonia <=> Carbamoyl phosphate. ATP + Ammonia + HCO3- <=> ADP + Carbamoyl phosphate + H2O (R00150, EC 2.7.2.2). Catalysed by carbamate kinase: arcC (LMOSLCC5850_0039).
Ammonia <=> L-Glutamine. L-Glutamine + H2O <=> L-Glutamate + Ammonia (R00256, EC 3.5.1.2, 6.3.5.5). Catalysed by carbamoyl-phosphate synthase large subunit: carB; carbamoyl-phosphate synthase small subunit: carA; phosphoribosylformylglycinamidine synthase subunit PurQ / glutaminase: purQ (LMOSLCC5850_1832).
L-Proline <=> (S)-1-Pyrroline-5-carboxylate. L-Proline + NAD+ <=> (S)-1-Pyrroline-5-carboxylate + NADH + H+ (R01248, EC 1.5.1.2). Catalysed by pyrroline-5-carboxylate reductase: proC (LMOSLCC5850_0399), proG (LMOSLCC5850_1446).
L-Proline <=> (S)-1-Pyrroline-5-carboxylate. L-Proline + NADP+ <=> (S)-1-Pyrroline-5-carboxylate + NADPH + H+ (R01251, EC 1.5.1.2). Catalysed by pyrroline-5-carboxylate reductase: proC, proG.
ATP + Glycerol <=> ADP + sn-Glycerol 3-phosphate (R00847, EC 2.7.1.30). Catalysed by glycerol kinase: glpK-1 (LMOSLCC5850_1040), glpK (LMOSLCC5850_1601).
Links Glycerol and Glycerone. Glycerol + NAD+ <=> Glycerone + NADH + H+ (R01034, EC 1.1.1.6). Catalysed by glycerol dehydrogenase: LMOSLCC5850_0346.
Phosphatidate <=> CDP-diacylglycerol. CTP + Phosphatidate <=> Diphosphate + CDP-diacylglycerol (R01799, EC 2.7.7.41). Catalysed by phosphatidate cytidylyltransferase: cdsA (LMOSLCC5850_1375).
Phosphatidate <=> 1-Acyl-sn-glycerol 3-phosphate. Phosphatidate + CoA <=> 1-Acyl-sn-glycerol 3-phosphate + Acyl-CoA (R02241, EC 2.3.1.51). Catalysed by 1-acyl-sn-glycerol-3-phosphate acyltransferase: LMOSLCC5850_1712.
Phosphatidylcholine <=> 1,2-Diacyl-sn-glycerol. Phosphatidylcholine + H2O <=> 1,2-Diacyl-sn-glycerol + Choline phosphate (R01312, EC 3.1.4.3). Catalysed by phospholipase C: plcB (LMOSLCC5850_0199).
1,2-Diacyl-sn-glycerol <=> Phosphatidate. ATP + 1,2-Diacyl-sn-glycerol <=> ADP + Phosphatidate (R02240, EC 2.7.1.107). Catalysed by diacylglycerol kinase (ATP): LMOSLCC5850_1815.
Phosphatidylethanolamine <=> 1,2-Diacyl-sn-glycerol. Phosphatidylethanolamine + H2O <=> 1,2-Diacyl-sn-glycerol + Ethanolamine phosphate (R02052, EC 3.1.4.3). Catalysed by phospholipase C: plcB.
ADP <=> ATP. ATP + NDP <=> ADP + Nucleoside triphosphate (R00331, EC 2.7.4.6). Catalysed by nucleoside-diphosphate kinase: ndk (LMOSLCC5850_1991).
L-Glutamate 5-semialdehyde <=> L-Glutamyl 5-phosphate. L-Glutamate 5-semialdehyde + Orthophosphate + NADP+ <=> L-Glutamyl 5-phosphate + NADPH + H+ (R03313, EC 1.2.1.41). Catalysed by glutamate-5-semialdehyde dehydrogenase: proA (LMOSLCC5850_1317).
N-Acetyl-L-glutamate 5-semialdehyde <=> N-Acetyl-L-glutamate 5-phosphate. N-Acetyl-L-glutamate 5-semialdehyde + Orthophosphate + NADP+ <=> N-Acetyl-L-glutamate 5-phosphate + NADPH + H+ (R03443, EC 1.2.1.38). Catalysed by N-acetyl-gamma-glutamyl-phosphate reductase: argC (LMOSLCC5850_1656).
sn-Glycerol 3-phosphate <=> Glycerone phosphate. sn-Glycerol 3-phosphate + NAD+ <=> Glycerone phosphate + NADH + H+ (R00842, EC 1.1.1.94). Catalysed by glycerol-3-phosphate dehydrogenase (NAD(P)+): gpsA (LMOSLCC5850_1998).
sn-Glycerol 3-phosphate <=> Glycerone phosphate. sn-Glycerol 3-phosphate + NADP+ <=> Glycerone phosphate + NADPH + H+ (R00844, EC 1.1.1.94). Catalysed by glycerol-3-phosphate dehydrogenase (NAD(P)+): gpsA.
sn-Glycerol 3-phosphate <=> Glycerone phosphate. sn-Glycerol 3-phosphate + FAD <=> Glycerone phosphate + FADH2 (R00848, EC 1.1.5.3). Catalysed by glycerol-3-phosphate dehydrogenase: glpD (LMOSLCC5850_1352).
sn-Glycerol 3-phosphate <=> 1-Acyl-sn-glycerol 3-phosphate. Acyl phosphate + sn-Glycerol 3-phosphate <=> 1-Acyl-sn-glycerol 3-phosphate + Orthophosphate (R12241, EC 2.3.1.275). Catalysed by acyl phosphate:glycerol-3-phosphate acyltransferase: LMOSLCC5850_1342.
D-Ribulose 5-phosphate <=> D-Xylulose 5-phosphate (R01529, EC 5.1.3.1). Catalysed by ribulose-phosphate 3-epimerase: LMOSLCC5850_0492, rpe-1 (LMOSLCC5850_0498), LMOSLCC5850_0738, rpe-2 (LMOSLCC5850_1880), rpe-3 (LMOSLCC5850_2671), LMOSLCC5850_2673.
2-Polyprenyl-6-methoxy-1,4-benzoquinone <=> 2-Polyprenyl-3-methyl-6-methoxy-1,4-benzoquinone. 2-Polyprenyl-6-methoxy-1,4-benzoquinone + S-Adenosyl-L-methionine <=> 2-Polyprenyl-3-methyl-6-methoxy-1,4-benzoquinone + S-Adenosyl-L-homocysteine (R08774). Catalysed by demethylmenaquinone methyltransferase / 2-methoxy-6-polyprenyl-1,4-benzoquinol methylase: menH.
D-Fructose 6-phosphate <=> D-Fructose 1,6-bisphosphate. ATP + D-Fructose 6-phosphate <=> ADP + D-Fructose 1,6-bisphosphate (R00756, EC 2.7.1.11). Catalysed by 6-phosphofructokinase 1: pfk (LMOSLCC5850_1635).
D-Fructose 1,6-bisphosphate <=> Glycerone phosphate + D-Glyceraldehyde 3-phosphate (R01068, EC 4.1.2.13). Catalysed by fructose-bisphosphate aldolase, class II: LMOSLCC5850_0361, LMOSLCC5850_2198, LMOSLCC5850_2199.
D-Glyceraldehyde 3-phosphate <=> Glycerone phosphate (R01015, EC 5.3.1.1). Catalysed by triosephosphate isomerase (TIM): tpiA-1 (LMOSLCC5850_0348), tpi (LMOSLCC5850_2459).
D-Glyceraldehyde 3-phosphate <=> 3-Phospho-D-glyceroyl phosphate. D-Glyceraldehyde 3-phosphate + Orthophosphate + NAD+ <=> 3-Phospho-D-glyceroyl phosphate + NADH + H+ (R01061, EC 1.2.1.12). Catalysed by glyceraldehyde 3-phosphate dehydrogenase (phosphorylating): gap (LMOSLCC5850_2461).
D-Glyceraldehyde 3-phosphate + D-Fructose 6-phosphate <=> D-Erythrose 4-phosphate + D-Xylulose 5-phosphate. D-Fructose 6-phosphate + D-Glyceraldehyde 3-phosphate <=> D-Erythrose 4-phosphate + D-Xylulose 5-phosphate (R01067, EC 2.2.1.1). Catalysed by transketolase: tkt-1 (LMOSLCC5850_0344), LMOSLCC5850_1038, LMOSLCC5850_1039, tkt-2 (LMOSLCC5850_1364), tkt-3 (LMOSLCC5850_2672).
D-Glyceraldehyde 3-phosphate + Sedoheptulose 7-phosphate <=> D-Xylulose 5-phosphate + D-Ribose 5-phosphate. Sedoheptulose 7-phosphate + D-Glyceraldehyde 3-phosphate <=> D-Ribose 5-phosphate + D-Xylulose 5-phosphate (R01641, EC 2.2.1.1). Catalysed by transketolase: tkt-1, LMOSLCC5850_1038, LMOSLCC5850_1039, tkt-2, tkt-3.
D-Ribose 5-phosphate <=> 5-Phospho-alpha-D-ribose 1-diphosphate. ATP + D-Ribose 5-phosphate <=> AMP + 5-Phospho-alpha-D-ribose 1-diphosphate (R01049, EC 2.7.6.1). Catalysed by ribose-phosphate pyrophosphokinase: prs-1 (LMOSLCC5850_0193), prs-2 (LMOSLCC5850_0502).
D-Ribose 5-phosphate <=> D-Ribulose 5-phosphate (R01056, EC 5.3.1.6). Catalysed by ribose 5-phosphate isomerase A: rpiA (LMOSLCC5850_0981); ribose 5-phosphate isomerase B: rpiB-1 (LMOSLCC5850_0347), rpiB-2 (LMOSLCC5850_0491), rpiB (LMOSLCC5850_0739), rpiB-3 (LMOSLCC5850_2674), rpiB-4 (LMOSLCC5850_2686).
D-Glyceraldehyde 3-phosphate + Sedoheptulose 7-phosphate <=> D-Erythrose 4-phosphate + D-Fructose 6-phosphate. Sedoheptulose 7-phosphate + D-Glyceraldehyde 3-phosphate <=> D-Erythrose 4-phosphate + D-Fructose 6-phosphate (R08575, EC 2.2.1.2). Catalysed by transaldolase: talC-1 (LMOSLCC5850_0345), talC-2 (LMOSLCC5850_2756).
D-Fructose 6-phosphate <=> D-Fructose 1,6-bisphosphate. D-Fructose 1,6-bisphosphate + H2O <=> D-Fructose 6-phosphate + Orthophosphate (R00762, EC 3.1.3.11). Catalysed by fructose-1,6-bisphosphatase III: fbp (LMOSLCC5850_0828).
2-Oxoadipate <=> Glutaryl-CoA. 2-Oxoadipate + CoA + NAD+ <=> Glutaryl-CoA + CO2 + NADH + H+ (R01933, EC 1.2.1.-). Catalysed by dihydrolipoyl dehydrogenase: pdhD, LMOSLCC5850_1430.
Indole <=> L-Tryptophan. L-Serine + Indole <=> L-Tryptophan + H2O (R00674, EC 4.2.1.20). Catalysed by tryptophan synthase alpha chain: trpA; tryptophan synthase beta chain: trpB.
2,3,4,5-Tetrahydrodipicolinate <=> N-Acetyl-L-2-amino-6-oxopimelate. 2,3,4,5-Tetrahydrodipicolinate + Acetyl-CoA + H2O <=> N-Acetyl-L-2-amino-6-oxopimelate + CoA (R04364, EC 2.3.1.89). Catalysed by tetrahydrodipicolinate N-acetyltransferase: LMOSLCC5850_1017.
L-Arginine <=> L-Citrulline. L-Arginine + H2O <=> L-Citrulline + Ammonia (R00552, EC 3.5.3.6). Catalysed by arginine deiminase: arcA (LMOSLCC5850_0043).
Agmatine <=> N-Carbamoylputrescine. Agmatine + H2O <=> N-Carbamoylputrescine + Ammonia (R01416, EC 3.5.3.12). Catalysed by agmatine deiminase: LMOSLCC5850_0038, LMOSLCC5850_0040.
Prephenate <=> 3-(4-Hydroxyphenyl)pyruvate. Prephenate + NAD+ <=> 3-(4-Hydroxyphenyl)pyruvate + CO2 + NADH + H+ (R01728, EC 1.3.1.12). Catalysed by prephenate dehydrogenase: tyrA (LMOSLCC5850_1986).
Isocitrate <=> Oxalosuccinate. Isocitrate + NADP+ <=> Oxalosuccinate + NADPH + H+ (R01899, EC 1.1.1.42). Catalysed by isocitrate dehydrogenase: citC (LMOSLCC5850_1630).
Oxalosuccinate <=> 2-Oxoglutarate. Oxalosuccinate <=> 2-Oxoglutarate + CO2 (R00268, EC 1.1.1.42). Catalysed by isocitrate dehydrogenase: citC.
(S)-Malate <=> Fumarate. (S)-Malate <=> Fumarate + H2O (R01082, EC 4.2.1.2). Catalysed by fumarate hydratase, class II: fumC (LMOSLCC5850_2293).
D-Glucose 1-phosphate <=> alpha-D-Glucose 6-phosphate (R00959, EC 5.4.2.2). Catalysed by phosphoglucomutase: LMOSLCC5850_2478.
alpha-D-Glucose 6-phosphate <=> beta-D-Glucose 6-phosphate (R02739, EC 5.3.1.9). Catalysed by glucose-6-phosphate isomerase: pgi (LMOSLCC5850_2372).
beta-D-Glucose 6-phosphate <=> D-Glucono-1,5-lactone 6-phosphate. beta-D-Glucose 6-phosphate + NADP+ <=> D-Glucono-1,5-lactone 6-phosphate + NADPH + H+ (R02736, EC 1.1.1.363, 1.1.1.49). Catalysed by glucose-6-phosphate 1-dehydrogenase: zwf (LMOSLCC5850_2040).
D-Glucono-1,5-lactone 6-phosphate <=> 6-Phospho-D-gluconate. D-Glucono-1,5-lactone 6-phosphate + H2O <=> 6-Phospho-D-gluconate (R02035, EC 3.1.1.31). Catalysed by 6-phosphogluconolactonase: LMOSLCC5850_0551.
6-Phospho-D-gluconate <=> D-Ribulose 5-phosphate. 6-Phospho-D-gluconate + NADP+ <=> D-Ribulose 5-phosphate + CO2 + NADPH + H+ (R01528, EC 1.1.1.44). Catalysed by 6-phosphogluconate dehydrogenase: gnd (LMOSLCC5850_1436).
6-Phospho-D-gluconate <=> D-Ribulose 5-phosphate. 6-Phospho-D-gluconate + NAD+ <=> D-Ribulose 5-phosphate + CO2 + NADH + H+ (R10221, EC 1.1.1.343). Catalysed by 6-phosphogluconate dehydrogenase: gnd.
beta-D-Glucose 6-phosphate <=> D-Glucono-1,5-lactone 6-phosphate. beta-D-Glucose 6-phosphate + NAD+ <=> D-Glucono-1,5-lactone 6-phosphate + NADH + H+ (R10907, EC 1.1.1.363). Catalysed by glucose-6-phosphate 1-dehydrogenase: zwf.
alpha-D-Glucose 6-phosphate <=> beta-D-Fructose 6-phosphate (R02740, EC 5.3.1.9). Catalysed by glucose-6-phosphate isomerase: pgi.
alpha-D-Glucose 6-phosphate <=> D-Fructose 6-phosphate (R13199, EC 5.3.1.9). Catalysed by glucose-6-phosphate isomerase: pgi.
D-Glucose 1-phosphate <=> D-Glucose 6-phosphate (R08639, EC 5.4.2.2). Catalysed by phosphoglucomutase: LMOSLCC5850_2478.
D-Glucose 6-phosphate <=> D-Glucose. ATP + D-Glucose <=> ADP + D-Glucose 6-phosphate (R00299, EC 2.7.1.2). Catalysed by glucokinase: glcK (LMOSLCC5850_1398).
D-Gluconic acid <=> 6-Phospho-D-gluconate. ATP + D-Gluconic acid <=> ADP + 6-Phospho-D-gluconate (R01737, EC 2.7.1.12). Catalysed by gluconokinase: gntK (LMOSLCC5850_2725).
D-Glucose 6-phosphate <=> D-Fructose 6-phosphate (R00771, EC 5.3.1.9). Catalysed by glucose-6-phosphate isomerase: pgi.
1D-myo-Inositol 3-phosphate <=> myo-Inositol. 1D-myo-Inositol 3-phosphate + H2O <=> myo-Inositol + Orthophosphate (R01187, EC 3.1.3.25). Catalysed by myo-inositol-1(or 4)-monophosphatase: LMOSLCC5850_1072.
Starch <=> Maltose + Dextrin. Starch <=> Dextrin + Maltose (R02112, EC 3.2.1.133). Catalysed by cyclomaltodextrinase / maltogenic alpha-amylase / neopullulanase: LMOSLCC5850_2191.
Maltodextrin <=> Maltose. Maltodextrin + H2O <=> Maltose (R11262, EC 3.2.1.133). Catalysed by cyclomaltodextrinase / maltogenic alpha-amylase / neopullulanase: LMOSLCC5850_2191.
L-Homoserine <=> O-Succinyl-L-homoserine. Succinyl-CoA + L-Homoserine <=> CoA + O-Succinyl-L-homoserine (R01777, EC 2.3.1.46). Catalysed by homoserine O-acetyltransferase/O-succinyltransferase: metX (LMOSLCC5850_0587).
O-Succinyl-L-homoserine <=> Succinate + L-Cystathionine. O-Succinyl-L-homoserine + L-Cysteine <=> L-Cystathionine + Succinate (R03260, EC 2.5.1.48). Catalysed by cystathionine gamma-synthase: metC-2 (LMOSLCC5850_1743).
L-Threonine <=> 2-Oxobutanoate. L-Threonine <=> 2-Oxobutanoate + Ammonia (R00996, EC 4.3.1.19). Catalysed by threonine dehydratase: ilvA.
Penicillin <=> 6-Aminopenicillanate. Penicillin + H2O <=> Carboxylate + 6-Aminopenicillanate (R02170, EC 3.5.1.11). Catalysed by penicillin V amidase: LMOSLCC5850_0448.
Fe-coproporphyrin III <=> Coproporphyrin III. Fe-coproporphyrin III + 2 H+ <=> Coproporphyrin III + Fe2+ (R11329, EC 4.99.1.9). Catalysed by protoporphyrin/coproporphyrin ferrochelatase: hemH.
Aminofructose 6-phosphate <=> Iminoerythrose 4-phosphate. Aminofructose 6-phosphate + D-Ribose 5-phosphate <=> Iminoerythrose 4-phosphate + Sedoheptulose 7-phosphate (R06590, EC 2.2.1.1). Catalysed by transketolase: tkt-1, LMOSLCC5850_1038, LMOSLCC5850_1039, tkt-2, tkt-3.
AMP <=> ADP. ATP + AMP <=> 2 ADP (R00127, EC 2.7.4.3). Catalysed by adenylate kinase: adk (LMOSLCC5850_2622).
IMP <=> 1-(5'-Phosphoribosyl)-5-formamido-4-imidazolecarboxamide. IMP + H2O <=> 1-(5'-Phosphoribosyl)-5-formamido-4-imidazolecarboxamide (R01127, EC 3.5.4.10). Catalysed by phosphoribosylaminoimidazolecarboxamide formyltransferase / IMP cyclohydrolase: purH (LMOSLCC5850_1827).
IMP <=> Xanthosine 5'-phosphate. IMP + NAD+ + H2O <=> Xanthosine 5'-phosphate + NADH + H+ (R01130, EC 1.1.1.205). Catalysed by IMP dehydrogenase: LMOSLCC5850_0128, guaB (LMOSLCC5850_2771).
Xanthosine 5'-phosphate <=> Xanthine. Xanthosine 5'-phosphate + Diphosphate <=> Xanthine + 5-Phospho-alpha-D-ribose 1-diphosphate (R02142, EC 2.4.2.22, 2.4.2.8). Catalysed by xanthine phosphoribosyltransferase: xpt (LMOSLCC5850_1947); bifunctional protein TilS/HprT: LMOSLCC5850_0213.
Xanthosine 5'-phosphate <=> Xanthosine. Xanthosine 5'-phosphate + H2O <=> Xanthosine + Orthophosphate (R02719, EC 3.1.3.5). Catalysed by 5'-nucleotidase: LMOSLCC5850_0126.
Xanthosine <=> Xanthine. Xanthosine + Orthophosphate <=> Xanthine + alpha-D-Ribose 1-phosphate (R02297, EC 2.4.2.1). Catalysed by purine-nucleoside phosphorylase: punA (LMOSLCC5850_2014); purine-nucleoside phosphorylase: deoD (LMOSLCC5850_1918).
L-Asparagine <=> L-Aspartate. L-Asparagine + H2O <=> L-Aspartate + Ammonia (R00485, EC 3.5.1.1). Catalysed by L-asparaginase: ansA (LMOSLCC5850_2002).
L-Asparagine <=> L-Aspartate. ATP + L-Aspartate + L-Glutamine + H2O <=> AMP + Diphosphate + L-Asparagine + L-Glutamate (R00578, EC 6.3.5.4). Catalysed by asparagine synthase (glutamine-hydrolysing): asnB (LMOSLCC5850_1726).
(S)-Lactate <=> Pyruvate. (S)-Lactate + NAD+ <=> Pyruvate + NADH + H+ (R00703, EC 1.1.1.27). Catalysed by L-lactate dehydrogenase: ldh-1 (LMOSLCC5850_0204), ldh-2 (LMOSLCC5850_1597), LMOSLCC5850_1730.
Ethanol <=> Acetaldehyde. Ethanol + NAD+ <=> Acetaldehyde + NADH + H+ (R00754, EC 1.1.1.1). Catalysed by acetaldehyde dehydrogenase / alcohol dehydrogenase: adhE (LMOSLCC5850_1699).
5-Phosphoribosylamine <=> 5-Phospho-alpha-D-ribose 1-diphosphate. 5-Phosphoribosylamine + Diphosphate + L-Glutamate <=> L-Glutamine + 5-Phospho-alpha-D-ribose 1-diphosphate + H2O (R01072, EC 2.4.2.14). Catalysed by amidophosphoribosyltransferase: purF (LMOSLCC5850_1830).
L-Leucine <=> 4-Methyl-2-oxopentanoate. L-Leucine + 2-Oxoglutarate <=> 4-Methyl-2-oxopentanoate + L-Glutamate (R01090, EC 2.6.1.42). Catalysed by branched-chain amino acid aminotransferase: ilvE.
alpha-D-Glucose <=> beta-D-Glucose (R01602, EC 5.1.3.3). Catalysed by aldose 1-epimerase: mro (LMOSLCC5850_2479).
beta-D-Glucose <=> beta-D-Glucose 6-phosphate. ATP + beta-D-Glucose <=> ADP + beta-D-Glucose 6-phosphate (R01600, EC 2.7.1.2). Catalysed by glucokinase: glcK.
Apo-[acyl-carrier protein] <=> Acyl-carrier protein. CoA + Apo-[acyl-carrier protein] <=> Adenosine 3',5'-bisphosphate + Acyl-carrier protein (R01625, EC 2.7.8.7). Catalysed by holo-[acyl-carrier protein] synthase: acpS (LMOSLCC5850_0886).
alpha-D-Glucose <=> alpha-D-Glucose 6-phosphate. ATP + alpha-D-Glucose <=> ADP + alpha-D-Glucose 6-phosphate (R01786, EC 2.7.1.2). Catalysed by glucokinase: glcK.
N-Acetylornithine <=> N-Acetyl-L-glutamate 5-semialdehyde. N-Acetylornithine + 2-Oxoglutarate <=> N-Acetyl-L-glutamate 5-semialdehyde + L-Glutamate (R02283, EC 2.6.1.11). Catalysed by acetylornithine/N-succinyldiaminopimelate aminotransferase: argD (LMOSLCC5850_1653).
Prunasin <=> Mandelonitrile. Prunasin + H2O <=> Mandelonitrile + D-Glucose (R02558, EC 3.2.1.21). Catalysed by beta-glucosidase: bglX-1, bglX-2; beta-glucosidase: LMOSLCC5850_0374.
N6-Acetyl-LL-2,6-diaminoheptanedioate <=> LL-2,6-Diaminoheptanedioate. N6-Acetyl-LL-2,6-diaminoheptanedioate + H2O <=> Acetate + LL-2,6-Diaminoheptanedioate (R02733, EC 3.5.1.47). Catalysed by N-acetyldiaminopimelate deacetylase: LMOSLCC5850_1018.
Prunasin <=> Amygdalin. Prunasin + D-Glucose <=> Amygdalin + H2O (R02985, EC 3.2.1.21). Catalysed by beta-glucosidase: bglX-1, bglX-2; beta-glucosidase: LMOSLCC5850_0374.
Links (S)-2-Methylbutanoyl-CoA and CoA. (S)-2-Methylbutanoyl-CoA + Enzyme N6-(dihydrolipoyl)lysine <=> CoA + [Dihydrolipoyllysine-residue (2-methylpropanoyl)transferase] S-(2-methylbutanoyl)dihydrolipoyllysine (R03174, EC 2.3.1.168). Catalysed by 2-oxoisovalerate dehydrogenase E2 component (dihydrolipoyl transacylase): bfmBB (LMOSLCC5850_1433).
5-Phosphoribosylamine <=> 5'-Phosphoribosylglycinamide. ATP + 5-Phosphoribosylamine + Glycine <=> ADP + Orthophosphate + 5'-Phosphoribosylglycinamide (R04144, EC 6.3.4.13). Catalysed by phosphoribosylamine---glycine ligase: purD (LMOSLCC5850_1826).
5'-Phosphoribosylglycinamide <=> 5'-Phosphoribosyl-N-formylglycinamide. 10-Formyltetrahydrofolate + 5'-Phosphoribosylglycinamide <=> Tetrahydrofolate + 5'-Phosphoribosyl-N-formylglycinamide (R04325, EC 2.1.2.2). Catalysed by phosphoribosylglycinamide formyltransferase 1: purN (LMOSLCC5850_1828).
5'-Phosphoribosyl-N-formylglycinamide <=> 2-(Formamido)-N1-(5'-phosphoribosyl)acetamidine. ATP + 5'-Phosphoribosyl-N-formylglycinamide + L-Glutamine + H2O <=> ADP + Orthophosphate + 2-(Formamido)-N1-(5'-phosphoribosyl)acetamidine + L-Glutamate (R04463, EC 6.3.5.3). Catalysed by phosphoribosylformylglycinamidine synthase subunit PurS: purS (LMOSLCC5850_1833); phosphoribosylformylglycinamidine synthase subunit PurQ / glutaminase: purQ; phosphoribosylformylglycinamidine synthase subunit PurL: purL (LMOSLCC5850_1831).
2-(Formamido)-N1-(5'-phosphoribosyl)acetamidine <=> Aminoimidazole ribotide. ATP + 2-(Formamido)-N1-(5'-phosphoribosyl)acetamidine <=> ADP + Orthophosphate + Aminoimidazole ribotide (R04208, EC 6.3.3.1). Catalysed by phosphoribosylformylglycinamidine cyclo-ligase: purM (LMOSLCC5850_1829).
Aminoimidazole ribotide <=> 5-Carboxyamino-1-(5-phospho-D-ribosyl)imidazole. ATP + Aminoimidazole ribotide + HCO3- <=> ADP + Orthophosphate + 5-Carboxyamino-1-(5-phospho-D-ribosyl)imidazole (R07404, EC 6.3.4.18). Catalysed by 5-(carboxyamino)imidazole ribonucleotide synthase: purK (LMOSLCC5850_1836).
5-Carboxyamino-1-(5-phospho-D-ribosyl)imidazole <=> 1-(5-Phospho-D-ribosyl)-5-amino-4-imidazolecarboxylate (R07405, EC 5.4.99.18). Catalysed by 5-(carboxyamino)imidazole ribonucleotide mutase: purE (LMOSLCC5850_1837).
1-(5-Phospho-D-ribosyl)-5-amino-4-imidazolecarboxylate <=> 1-(5'-Phosphoribosyl)-5-amino-4-(N-succinocarboxamide)-imidazole. ATP + 1-(5-Phospho-D-ribosyl)-5-amino-4-imidazolecarboxylate + L-Aspartate <=> ADP + Orthophosphate + 1-(5'-Phosphoribosyl)-5-amino-4-(N-succinocarboxamide)-imidazole (R04591, EC 6.3.2.6). Catalysed by phosphoribosylaminoimidazole-succinocarboxamide synthase: purC (LMOSLCC5850_1834).
1-(5'-Phosphoribosyl)-5-amino-4-(N-succinocarboxamide)-imidazole <=> 1-(5'-Phosphoribosyl)-5-amino-4-imidazolecarboxamide. 1-(5'-Phosphoribosyl)-5-amino-4-(N-succinocarboxamide)-imidazole <=> Fumarate + 1-(5'-Phosphoribosyl)-5-amino-4-imidazolecarboxamide (R04559, EC 4.3.2.2). Catalysed by adenylosuccinate lyase: purB (LMOSLCC5850_1835).
1-(5'-Phosphoribosyl)-5-amino-4-imidazolecarboxamide <=> 1-(5'-Phosphoribosyl)-5-formamido-4-imidazolecarboxamide. 10-Formyltetrahydrofolate + 1-(5'-Phosphoribosyl)-5-amino-4-imidazolecarboxamide <=> Tetrahydrofolate + 1-(5'-Phosphoribosyl)-5-formamido-4-imidazolecarboxamide (R04560, EC 2.1.2.3). Catalysed by phosphoribosylaminoimidazolecarboxamide formyltransferase / IMP cyclohydrolase: purH.
N6-Acetyl-LL-2,6-diaminoheptanedioate <=> N-Acetyl-L-2-amino-6-oxopimelate. N6-Acetyl-LL-2,6-diaminoheptanedioate + 2-Oxoglutarate <=> N-Acetyl-L-2-amino-6-oxopimelate + L-Glutamate (R04467, EC 2.6.1.-). Catalysed by aminotransferase: LMOSLCC5850_1012.
2-Octaprenyl-6-methoxy-1,4-benzoquinone <=> 2-Octaprenyl-3-methyl-6-methoxy-1,4-benzoquinone. 2-Octaprenyl-6-methoxy-1,4-benzoquinone + S-Adenosyl-L-methionine <=> 2-Octaprenyl-3-methyl-6-methoxy-1,4-benzoquinone + S-Adenosyl-L-homocysteine (R04990). Catalysed by demethylmenaquinone methyltransferase / 2-methoxy-6-polyprenyl-1,4-benzoquinol methylase: menH.
Links Sinigrin and Sinigrin-6-phosphate. Sinigrin + Protein N(pi)-phospho-L-histidine <=> Sinigrin-6-phosphate + Protein histidine (R13791, EC 2.7.1.-). Catalysed by beta-glucoside PTS system EIICBA component: LMOSLCC5850_0027, LMOSLCC5850_0741, LMOSLCC5850_1041, LMOSLCC5850_2785, bvrB (LMOSLCC5850_2798).
UDP-glucose <=> D-Glucose 1-phosphate. UTP + D-Glucose 1-phosphate <=> Diphosphate + UDP-glucose (R00289, EC 2.7.7.9). Catalysed by UTP--glucose-1-phosphate uridylyltransferase: galU (LMOSLCC5850_1084).
D-Fructose <=> D-Fructose 6-phosphate. ATP + D-Fructose <=> ADP + D-Fructose 6-phosphate (R00760, EC 2.7.1.4). Catalysed by fructokinase: scrK (LMOSLCC5850_0813).
Sucrose <=> D-Fructose. Sucrose + H2O <=> D-Fructose + D-Glucose (R00801, EC 3.2.1.20). Catalysed by alpha-glucosidase: LMOSLCC5850_0177.
(S)-3-Methyl-2-oxopentanoic acid + Enzyme N6-(lipoyl)lysine <=> [Dihydrolipoyllysine-residue (2-methylpropanoyl)transferase] S-(2-methylbutanoyl)dihydrolipoyllysine + CO2 (R04225, EC 1.2.4.4). Catalysed by 2-oxoisovalerate dehydrogenase E1 component subunit alpha: bfmBAA (LMOSLCC5850_1431); 2-oxoisovalerate dehydrogenase E1 component subunit beta: bfmBAB (LMOSLCC5850_1432).
Enzyme N6-(dihydrolipoyl)lysine + NAD+ <=> Enzyme N6-(lipoyl)lysine + NADH + H+ (R07618, EC 1.8.1.4). Catalysed by dihydrolipoyl dehydrogenase: pdhD, LMOSLCC5850_1430.
Sinigrin-6-phosphate + H2O <=> Allyl isothiocyanate + Sulfate + D-Glucose 6-phosphate (R13792, EC 3.2.1.86). Catalysed by 6-phospho-beta-glucosidase: LMOSLCC5850_0018, LMOSLCC5850_0252, LMOSLCC5850_0263, LMOSLCC5850_0322, LMOSLCC5850_0567, LMOSLCC5850_0742, bglH (LMOSLCC5850_0920), LMOSLCC5850_2774, bglA (LMOSLCC5850_2784).

Other genes on the map:
LMOSLCC5850_1930: similar to pyruvate phosphate dikinase PpdK, C-terminal part [K01006; EC 2.7.9.1]
plsX (LMOSLCC5850_1871): fatty acid/phospholipid synthesis protein [K03621; EC 2.3.1.274]

The pathway described above: Biosynthesis of secondary metabolites - Listeria monocytogenes SLCC5850 (serotype 1/2a)
KEGG pathway lmoc01110

Modules complete in this genome:
Valine/isoleucine biosynthesis, pyruvate => valine / 2-oxobutanoate => isoleucine (M00019)
Cysteine biosynthesis, serine => cysteine (M00021)
Shikimate pathway, phosphoenolpyruvate + erythrose-4P => chorismate (M00022)
Tryptophan biosynthesis, chorismate => tryptophan (M00023)
C10-C20 isoprenoid biosynthesis, bacteria (M00364)
Histidine biosynthesis, PRPP => histidine (M00026)
Menaquinone biosynthesis, chorismate (+ polyprenyl-PP) => menaquinol (M00116)
Pantothenate biosynthesis, valine/L-aspartate => pantothenate (M00119)
Threonine biosynthesis, aspartate => homoserine => threonine (M00018)
C5 isoprenoid biosynthesis, non-mevalonate pathway (M00096)
Leucine biosynthesis, 2-oxoisovalerate => 2-oxoisocaproate (M00432)
dTDP-L-Rha biosynthesis, Glc-1P => dTDP-L-Rha (M00793)
